One subsystem of AGORA2 Bacillus cereus BAG2O 1, a genome-scale metabolic model of Bacillus cereus BAG2O 1, version 2.01: 3 reactions and 1 gene.

reaction | equation | compartment | EC | gene rule | PMID
3-fluorocyclohexadiene-cis,cis-1,2-diol-1-carboxylate:NAD+oxidoreductase (decarboxylating) | 3-Fluorocyclohexadiene-cis,cis-1,2-diol-1-carboxylate + NAD+ => 3-Fluorocatechol + CO2 + NADH | cytosol | - | WP_016081719.1 | -
4-fluorocyclohexadiene-cis,cis-1,2-diol-1-carboxylate:NAD+oxidoreductase (decarboxylating) | 4-Fluorocyclohexadiene-cis,cis-1,2-diol-1-carboxylate + NAD+ <=> 4-Fluorocatechol + CO2 + NADH | cytosol | - | WP_016081719.1 | -
5-Fluorocyclohexadiene-cis,cis-1,2-diol-1-carboxylate:NAD+oxidoreductase (decarboxylating) | 5-Fluorocyclohexadiene-cis,cis-1,2-diol-1-carboxylate + NAD+ <=> 4-Fluorocatechol + CO2 + NADH | cytosol | - | WP_016081719.1 | -

Subsystem: Fluorobenzoate degradation